HOT1A3_ProkkaAnnotation_nogap_model_SEED_model (wosnat/HOT1A3-model): Porphyrin and chlorophyll metabolism
Organism: an organism or community that the file does not name
15 reactions and 13 genes.
The model file names no subsystems; reactions are grouped by the subsystem or pathway that their identifiers have in BiGG, VMH, KEGG or MetaCyc, so a group may be only a fragment of its pathway.

1. Uroporphyrinogen I carboxy-lyase (rxn03384_c0), EC 4.1.1.37
   4 H+ + UroporphyrinogenI => 4 CO2 + CoproporphyrinogenI  (cytosol_0)
   Genes: ACZ81_RS18340

2. ATP:cob(I)yrinic acid-a,c-diamide Cobeta-adenosyltransferase (rxn03535_c0), EC 2.5.1.17
   ATP + H+ + Cob(I)yrinate diamide => Triphosphate + Adenosyl cobyrinate diamide  (cytosol_0)
   Genes: ACZ81_RS08145

3. 5 aminolevulinate hydro lyase adding 5 aminolevulinate and cyclizing porphobilinogen forming (rxn00029_c0), EC 4.2.1.24
   2 5-Aminolevulinate => 2 H2O + H+ + Porphobilinogen  (cytosol_0)
   Genes: ACZ81_RS02270

4. porphobilinogen 4 2 carboxyethyl 3 carboxymethylpyrrol 2 ylmethyltransferase hydrolysing (rxn00060_c0), EC 2.5.1.61, 4.3.1.8
   H2O + 4 Porphobilinogen => 4 NH3 + Hydroxymethylbilane  (cytosol_0)
   Genes: ACZ81_RS00520

5. (S)-4-Amino-5-oxopentanoate 4,5-aminomutase (rxn01629_c0), EC 5.4.3.8
   5-Aminolevulinate <=> L-Glutamate1-semialdehyde  (cytosol_0)
   Genes: ACZ81_RS01840

6. L glutamate semialdehyde NADP plus oxidoreductaseL glutamyl tRNAGlu forming (rxn06591_c0), EC 1.2.1.70
   NADPH + H+ + L-Glutamyl-tRNA-Glu <=> NADP + L-Glutamate1-semialdehyde + tRNA-Glu  (cytosol_0)
   Genes: ACZ81_RS07325

7. L-Glutamate:tRNA(Glu) ligase (AMP-forming) (rxn06937_c0), EC 6.1.1.17, 6.1.1.24
   ATP + L-Glutamate + tRNA-Glu => PPi + AMP + H+ + L-Glutamyl-tRNA-Glu  (cytosol_0)
   Genes: ACZ81_RS06785

8. ATP:cobinamide Cobeta-adenosyltransferase (rxn05029_c0), EC 2.5.1.17
   ATP + H+ + Cobinamide => Triphosphate + Adenosyl cobinamide  (cytosol_0)
   Genes: ACZ81_RS08145

9. ATP:cob(I)alamin Co-beta-adenosyltransferase (rxn01084_c0), EC 2.5.1.17
   ATP + Cbl => Calomide + Triphosphate  (cytosol_0)
   Genes: ACZ81_RS08145

10. S-Adenosyl-L-methionine:uroporphyrin-III C-methyltransferase (rxn02056_c0), EC 4.99.1.4
   2 H+ + Siroheme <=> Sirohydrochlorin + Fe2+  (cytosol_0)
   Genes: ACZ81_RS03125

11. protoheme ferro lyase protoporphyrin forming (rxn00224_c0), EC 4.99.1.1
   Protoporphyrin + Fe2+ <=> Heme + 2 H+  (cytosol_0)
   Genes: ACZ81_RS18275

12. Fe(II):oxygen oxidoreductase (rxn00056_c0), EC 1.16.3.1
   O2 + 4 H+ + 4 Fe2+ => 2 H2O + 4 fe3  (cytosol_0)
   Genes: ACZ81_RS10360 or ACZ81_RS10365

13. Uroporphyrinogen-III carboxy-lyase (rxn02288_c0), EC 4.1.1.37
   4 H+ + UroporphyrinogenIII => 4 CO2 + CoproporphyrinogenIII  (cytosol_0)
   Genes: ACZ81_RS18340

14. coproporphyrinogen III S adenosyl L methionine oxidoreductasedecarboxylating (rxn04704_c0), EC 1.3.98.3, 1.3.99.22
   2 S-Adenosyl-L-methionine + CoproporphyrinogenIII => 2 CO2 + 2 L-Methionine + ProtoporphyrinogenIX + 2 5'-Deoxyadenosine  (cytosol_0)
   Genes: ACZ81_RS11325

15. Coproporphyrinogen:oxygen oxidoreductase(decarboxylating) (rxn02303_c0), EC 1.3.3.3
   O2 + 2 H+ + CoproporphyrinogenIII => 2 H2O + 2 CO2 + ProtoporphyrinogenIX  (cytosol_0)
   Genes: ACZ81_RS00130

Genes: ACZ81_RS18275, ACZ81_RS18340, ACZ81_RS00520, ACZ81_RS08145, ACZ81_RS06785, ACZ81_RS02270, ACZ81_RS01840, ACZ81_RS11325, ACZ81_RS00130, ACZ81_RS10360, ACZ81_RS10365, ACZ81_RS03125, ACZ81_RS07325